Reactions with no subsystem in Komagataella phaffii GS115 (part 2 of 129)
Subsystem of modelPP_EST (edkerk/pcSecYeastSpecies), a genome-scale metabolic model of Komagataella phaffii GS115. It holds 18090 reactions and 849 genes.

reaction | equation | compartment | EC | gene rule | PMID
TMDS_no_1_fwd: thymidylate synthase | 5,10-Methylenetetrahydrofolate + dUMP → 7,8-Dihydrofolate + dTMP | cytoplasm | - | PAS_chr3_0996 | -
DTMPK_no_1_fwd: dTMP kinase | ATP + dTMP → ADP + dTDP | cytoplasm | - | PAS_chr3_0262 | -
NDP12_no_1_fwd: nucleoside-diphosphatase (dTDP) | H2O + dTDP → H+ + Phosphate + dTMP | cytoplasm | - | PAS_chr1-1_0063 | -
DTMPK_no_1_rvs: dTMP kinase | ADP + dTDP → ATP + dTMP | cytoplasm | - | PAS_chr3_0262 | -
NDPK4_no_1_fwd: nucleoside-diphosphate kinase (ATP:dTDP) | ATP + dTDP → ADP + dTTP | cytoplasm | - | PAS_chr2-2_0059 | -
NTP9_no_1_fwd: nucleoside-triphosphatase (dTTP) | H2O + dTTP → H+ + Phosphate + dTDP | cytoplasm | - | PAS_chr1-1_0063 | -
NDPK4_no_1_rvs: nucleoside-diphosphate kinase (ATP:dTDP) | ADP + dTTP → ATP + dTDP | cytoplasm | - | PAS_chr2-2_0059 | -
URIDK2r_no_1_fwd: uridylate kinase (dUMP) | ATP + dUMP → ADP + dUDP | cytoplasm | - | PAS_chr3_0262 | -
NDPK6_no_1_fwd: nucleoside-diphosphate kinase (ATP:dUDP) | ATP + dUDP → ADP + dUTP | cytoplasm | - | PAS_chr2-2_0059 | -
DUTPDP_no_2_fwd: dUTP diphosphatase | H2O + dUTP → Diphosphate + H+ + dUMP | cytoplasm | - | PAS_chr2-1_0478 | -
URIDK2r_no_2_fwd: uridylate kinase (dUMP) | ATP + dUMP → ADP + dUDP | cytoplasm | - | PAS_chr2-1_0543 | -
URIDK2r_no_1_rvs: uridylate kinase (dUMP) | ADP + dUDP → ATP + dUMP | cytoplasm | - | PAS_chr3_0262 | -
URIDK2r_no_2_rvs: uridylate kinase (dUMP) | ADP + dUDP → ATP + dUMP | cytoplasm | - | PAS_chr2-1_0543 | -
NDPK6_no_1_rvs: nucleoside-diphosphate kinase (ATP:dUDP) | ADP + dUTP → ATP + dUDP | cytoplasm | - | PAS_chr2-2_0059 | -
NDPK7_no_1_rvs: nucleoside-diphosphate kinase (ATP:dCDP) | ADP + dCTP → ATP + dCDP | cytoplasm | - | PAS_chr2-2_0059 | -
TRDR_no_1_fwd: thioredoxin reductase (NADPH) | H+ + NADPH + Oxidized thioredoxin → NADP + Reduced thioredoxin | cytoplasm | - | PAS_chr2-2_0480 | -
RNTR1_no_1_fwd: ribonucleoside-triphosphate reductase (ATP) | ATP + Reduced thioredoxin → H2O + dATP + Oxidized thioredoxin | cytoplasm | - | PAS_chr4_0284 | -
GK2_no_1_fwd: guanylate kinase (GMP:dATP) | GMP + dATP → GDP + dADP | cytoplasm | - | PAS_chr2-2_0219 | -
GK2_no_1_rvs: guanylate kinase (GMP:dATP) | GDP + dADP → GMP + dATP | cytoplasm | - | PAS_chr2-2_0219 | -
NDPK8_no_1_rvs: nucleoside-diphosphate kinase (ATP:dADP) | ADP + dATP → ATP + dADP | cytoplasm | - | PAS_chr2-2_0059 | -
DADK_no_1_rvs: deoxyadenylate kinase | ADP + dADP → ATP + dAMP | cytoplasm | - | PAS_chr3_0257 | -
DADK_no_1_fwd: deoxyadenylate kinase | ATP + dAMP → ADP + dADP | cytoplasm | - | PAS_chr3_0257 | -
NDPK8_no_1_fwd: nucleoside-diphosphate kinase (ATP:dADP) | ATP + dADP → ADP + dATP | cytoplasm | - | PAS_chr2-2_0059 | -
GK1_no_1_fwd: guanylate kinase (GMP:ATP) | ATP + GMP → ADP + GDP | cytoplasm | - | PAS_chr2-2_0219 | -
TRDR_no_2_fwd: thioredoxin reductase (NADPH) | H+ + NADPH + Oxidized thioredoxin → NADP + Reduced thioredoxin | cytoplasm | - | PAS_chr4_0284 | -
RNTR2_no_1_fwd: ribonucleoside-triphosphate reductase (GTP) | GTP + Reduced thioredoxin → H2O + dGTP + Oxidized thioredoxin | cytoplasm | - | PAS_chr4_0284 | -
NTP4_no_1_fwd: nucleoside-triphosphatase (dGTP) | H2O + dGTP → H+ + Phosphate + dGDP | cytoplasm | - | PAS_chr1-1_0063 | -
DGK1_no_1_rvs: deoxyguanylate kinase (dGMP:ATP) | ADP + dGDP → ATP + dGMP | cytoplasm | - | PAS_chr2-2_0219 | -
DGK1_no_1_fwd: deoxyguanylate kinase (dGMP:ATP) | ATP + dGMP → ADP + dGDP | cytoplasm | - | PAS_chr2-2_0219 | -
NDPK5_no_1_fwd: nucleoside-diphosphate kinase (ATP:dGDP) | ATP + dGDP → ADP + dGTP | cytoplasm | - | PAS_chr2-2_0059 | -
NTPP1_no_1_fwd: Nucleoside triphosphate pyrophosphorylase (dgtp) | H2O + dGTP → Diphosphate + H+ + dGMP | cytoplasm | - | PAS_chr3_1255 | -
NDPK5_no_1_rvs: nucleoside-diphosphate kinase (ATP:dGDP) | ADP + dGTP → ATP + dGDP | cytoplasm | - | PAS_chr2-2_0059 | -
NDPK5_no_2_fwd: nucleoside-diphosphate kinase (ATP:dGDP) | ATP + dGDP → ADP + dGTP | cytoplasm | - | PAS_chr2-1_0769 | -
NDPK5_no_2_rvs: nucleoside-diphosphate kinase (ATP:dGDP) | ADP + dGTP → ATP + dGDP | cytoplasm | - | PAS_chr2-1_0769 | -
RNTR3_no_1_fwd: ribonucleoside-triphosphate reductase (CTP) | CTP + Reduced thioredoxin → H2O + Oxidized thioredoxin + dCTP | cytoplasm | - | PAS_chr4_0284 | -
RNTR4_no_1_fwd: ribonucleoside-triphosphate reductase (UTP) | UTP + Reduced thioredoxin → H2O + Oxidized thioredoxin + dUTP | cytoplasm | - | PAS_chr4_0284 | -
THIORDXi_no_1_fwd: hydrogen peroxide reductase (thioredoxin) | H2O2 + Reduced thioredoxin → 2 H2O + Oxidized thioredoxin | cytoplasm | - | PAS_chr2-2_0220 | -
THIORDXi_no_2_fwd: hydrogen peroxide reductase (thioredoxin) | H2O2 + Reduced thioredoxin → 2 H2O + Oxidized thioredoxin | cytoplasm | - | PAS_chr4_0284 | -
PAPSR_no_1_fwd: phosphoadenylyl-sulfate reductase (thioredoxin) | 3'-Phosphoadenylyl sulfate + Reduced thioredoxin → 2 H+ + Adenosine 3',5'-bisphosphate + Sulfite + Oxidized thioredoxin | cytoplasm | - | PAS_chr4_0284 | -
BPNT_no_1_fwd: 3',5'-bisphosphate nucleotidase | H2O + Adenosine 3',5'-bisphosphate → Phosphate + AMP | cytoplasm | - | PAS_chr2-1_0547 | -
SO3FDXRD: Hydrogen-sulfide:ferredoxin oxidoreductase | 8 H+ + 6 Reduced ferredoxin + Sulfite → 3 H2O + 6 Oxidized ferredoxin + Hydrogen sulfide | cytoplasm | - | - | -
FRDO_no_1_rvs: frdo | 2 Oxidized ferredoxin + NADPH → H+ + 2 Reduced ferredoxin + NADP | cytoplasm | - | PAS_chr3_0058 | -
FRDO_no_1_fwd: frdo | H+ + 2 Reduced ferredoxin + NADP → 2 Oxidized ferredoxin + NADPH | cytoplasm | - | PAS_chr3_0058 | -
GLNFRDOX_no_1_fwd: L-glutamate:ferredoxin oxidoreductase (transaminating) | 2 H+ + 2-Oxoglutarate + L-Glutamine + 2 Reduced ferredoxin → 2 L-Glutamate + 2 Oxidized ferredoxin | cytoplasm | - | PAS_chr3_1024 | -
HSTPT_no_1_fwd: histidinol-phosphate transaminase | L-Glutamate + 3-(Imidazol-4-yl)-2-oxopropyl phosphate → 2-Oxoglutarate + L-Histidinol phosphate | cytoplasm | - | PAS_chr2-1_0684 | -
BBHOX_no_1_fwd: 4-Trimethylammoniobutanoate,2-oxoglutarate:oxygen oxidoreductase (3-hydroxylating) | 2-Oxoglutarate + Oxygen + 4-Trimethylammoniobutanoate → CO2 + Succinate + Carnitine | cytoplasm | - | PAS_chr1-1_0127 | -
CSNATr_no_1_fwd: carnitine O-acetyltransferase | Acetyl-CoA + Carnitine → CoA + O-Acetylcarnitine | cytoplasm | - | PAS_chr1-4_0074 | -
CSNATr_no_1_rvs: carnitine O-acetyltransferase | CoA + O-Acetylcarnitine → Acetyl-CoA + Carnitine | cytoplasm | - | PAS_chr1-4_0074 | -
ACCOACr_no_1_fwd: acetyl-CoA carboxylase, reversible reaction | ATP + Acetyl-CoA + Bicarbonate → H+ + Phosphate + ADP + Malonyl-CoA | cytoplasm | - | PAS_chr1-4_0249 | -
ACCOACr_no_1_rvs: acetyl-CoA carboxylase, reversible reaction | H+ + Phosphate + ADP + Malonyl-CoA → ATP + Acetyl-CoA + Bicarbonate | cytoplasm | - | PAS_chr1-4_0249 | -
ACGAM6PS_no_1_fwd: N-acetylglucosamine-6-phosphate synthase | Acetyl-CoA + D-Glucosamine 6-phosphate → H+ + CoA + N-Acetyl-D-glucosamine 6-phosphate | cytoplasm | - | PAS_chr4_0060 | -
ACGAM6PS_no_1_rvs: N-acetylglucosamine-6-phosphate synthase | H+ + CoA + N-Acetyl-D-glucosamine 6-phosphate → Acetyl-CoA + D-Glucosamine 6-phosphate | cytoplasm | - | PAS_chr4_0060 | -
ACOATA_no_1_fwd: Acetyl-CoA ACP transacylase | Acetyl-CoA + acyl carrier protein → CoA + Acetyl-ACP | cytoplasm | - | PAS_chr1-1_0008 and PAS_chr1-4_0295 | -
ACOATA_no_1_rvs: Acetyl-CoA ACP transacylase | CoA + Acetyl-ACP → Acetyl-CoA + acyl carrier protein | cytoplasm | - | PAS_chr1-1_0008 and PAS_chr1-4_0295 | -
FA120ACPH_no_1_rvs: fatty-acyl-ACP hydrolase | H+ + acyl carrier protein + Dodecanoate → H2O + Dodecanoyl-ACP | cytoplasm | - | PAS_chr1-1_0008 and PAS_chr1-4_0295 | -
FA120ACPH_no_1_fwd: fatty-acyl-ACP hydrolase | H2O + Dodecanoyl-ACP → H+ + acyl carrier protein + Dodecanoate | cytoplasm | - | PAS_chr1-1_0008 and PAS_chr1-4_0295 | -
FA140ACPH_no_1_rvs: fatty-acyl-ACP hydrolase | H+ + acyl carrier protein + tetradecanoate → H2O + Myristoyl-ACP | cytoplasm | - | PAS_chr1-1_0008 and PAS_chr1-4_0295 | -
FA140ACPH_no_1_fwd: fatty-acyl-ACP hydrolase | H2O + Myristoyl-ACP → H+ + acyl carrier protein + tetradecanoate | cytoplasm | - | PAS_chr1-1_0008 and PAS_chr1-4_0295 | -
FA160ACPH_no_1_rvs: fatty-acyl-ACP hydrolase | H+ + Hexadecanoate + acyl carrier protein → H2O + Palmitoyl-ACP | cytoplasm | - | PAS_chr1-1_0008 and PAS_chr1-4_0295 | -
FA160ACPH_no_1_fwd: fatty-acyl-ACP hydrolase | H2O + Palmitoyl-ACP → H+ + Hexadecanoate + acyl carrier protein | cytoplasm | - | PAS_chr1-1_0008 and PAS_chr1-4_0295 | -
FA180ACPH_no_1_rvs: fatty-acyl-ACP hydrolase | H+ + octadecanoate + acyl carrier protein → H2O + Octadecanoyl-ACP | cytoplasm | - | PAS_chr1-1_0008 and PAS_chr1-4_0295 | -
FA180ACPH_no_1_fwd: fatty-acyl-ACP hydrolase | H2O + Octadecanoyl-ACP → H+ + octadecanoate + acyl carrier protein | cytoplasm | - | PAS_chr1-1_0008 and PAS_chr1-4_0295 | -
MCOATA_no_1_fwd: Malonyl-CoA-ACP transacylase | Malonyl-CoA + acyl carrier protein → CoA + Malonyl-[acyl-carrier protein] | cytoplasm | - | PAS_chr1-1_0008 and PAS_chr1-4_0295 | -
MCOATA_no_1_rvs: Malonyl-CoA-ACP transacylase | CoA + Malonyl-[acyl-carrier protein] → Malonyl-CoA + acyl carrier protein | cytoplasm | - | PAS_chr1-1_0008 and PAS_chr1-4_0295 | -
FAE1_14_no_1_fwd: dodecanoyl-CoA:malonyl-CoA C-acyltransferase | Malonyl-CoA + Dodecanoyl-CoA → CO2 + CoA + 3-Oxotetradecanoyl-CoA | cytoplasm | - | PAS_chr3_0602 | -
FAE2_14_no_1_fwd: 3-tetradecanoyl-CoA reductase | H+ + NADPH + 3-Oxotetradecanoyl-CoA → NADP + (S)-3-Hydroxytetradecanoyl-CoA | cytoplasm | - | PAS_chr4_0368 | -
FAE3_14_no_1_fwd: 3-Hydroxytetradecanoyl-CoA dehydrogenase | (S)-3-Hydroxytetradecanoyl-CoA → H2O + trans-Tetradec-2-enoyl-CoA | cytoplasm | - | PAS_chr3_0222 | -
FAE4_14_no_1_fwd: (2E)-tetradecanoyl-CoA reductase | H+ + NADPH + trans-Tetradec-2-enoyl-CoA → NADP + Tetradecanoyl-CoA | cytoplasm | - | PAS_chr4_0780 | -
FAcoaRavge: Average fatty acyl-CoA | 0.136 Palmitoyl-CoA + 0.036 Stearoyl-CoA + 0.303 Octadecenoyl-CoA + 0.004 Tetradecanoyl-CoA + 0.004 Hexacosanoyl-CoA + 0.214 (9Z,12Z,15Z)-Octadecatrienoyl-CoA + 0.033 Hexadecenoyl-CoA + 0.271 Octadecynoyl-CoA ⇌ Average acyl-CoA | cytoplasm | - | - | -
AGPGAT: acyl-CoA:1-acyl-sn-glycero-3-phosphoglycerol O-acyltransferase | Average acyl-CoA + 1-Acyl-sn-glycero-3-phosphoglycerol ⇌ CoA + Phosphatidylglycerol, yeast-specific | cytoplasm | - | - | -
PGH_no_1_fwd: Phosphatidylglycerol cholinephosphohydrolase | H2O + Phosphatidylglycerol, yeast-specific → H+ + Glycerol 3-phosphate + 1,2-Diacylglycerol, yeast-specific | cytoplasm | - | PAS_chr4_0700 | -
GLYCERIDES: Diglycerides and triglycerides composition (mmol/mmol) | 0.345 1,2-Diacylglycerol, yeast-specific + 0.655 triglyceride, yeast-specific → Average glyceride | cytoplasm | - | - | -
LIPIDS: Lipid composition (mmol/g) | 0.2051 PHOSPHOLIPID + 0.4766 Sterols + 0.1167 Steryl Ester + 0.7272 Average glyceride + 0.0091 Sphingolipids → Lipids | cytoplasm | - | - | -
LIPIDS_glyc: Lipid composition (mmol/g)- Glycerol | 0.2312 Phosphatidylcholine, yeast-specific + 0.0156 Phosphatidate, yeast-specific + 1.0022 Average fatty acid + 0.0619 phosphatidylserine, yeast-specific + 0.0564 phosphatidyl-1D-myo-inositol, yeast-specific + 0.1679 phosphatidylethanolamine, yeast-specific + 0.0199 Cardiolipin, yeast-specific + 0.4771 Sterols + 0.0874 Average glyceride + 0.0349 Sphingolipids → Lipids | cytoplasm | - | - | - Closed in the default model.
LIPIDS_meoh: Lipid composition (mmol/g)- Methanol | 0.1909 Phosphatidylcholine, yeast-specific + 0.0043 Phosphatidate, yeast-specific + 1.6317 Average fatty acid + 0.0556 phosphatidylserine, yeast-specific + 0.0507 phosphatidyl-1D-myo-inositol, yeast-specific + 0.1329 phosphatidylethanolamine, yeast-specific + 0.0183 Cardiolipin, yeast-specific + 0.4026 Sterols + 4e-06 Average glyceride + 0.0349 Sphingolipids → Lipids | cytoplasm | - | - | - Closed in the default model.
DAGL_PP_no_1_fwd: Diacylglycerol acyl-hydrolase | H2O + 1,2-Diacylglycerol, yeast-specific → H+ + Average fatty acid + Monoacylglycerol | cytoplasm | - | PAS_chr2-1_0279 | -
FARavge: Average fatty acid | 0.136 Hexadecanoate + 0.036 octadecanoate + 0.004 hexacosanoate + 0.004 tetradecanoate + 0.033 Hexadecenoate + 0.303 octadecenoate + 0.271 octadecadienoate + 0.214 (9Z,12Z,15Z)-Octadecatrienoic acid ⇌ Average fatty acid | cytoplasm | - | - | -
MAGL_PP_no_1_fwd: Monoacylglycerol hydrolase | H2O + Monoacylglycerol → H+ + Glycerol + Average fatty acid | cytoplasm | - | PAS_chr2-1_0279 | -
GLYCDy_no_1_fwd: Glycerol dehydrogenase (NADP-dependent) | NADP + Glycerol → H+ + NADPH + Dihydroxyacetone | cytoplasm | - | PAS_chr1-1_0360 | -
DHAK_no_1_fwd: Dihydroxyacetone kinase | ATP + Dihydroxyacetone → H+ + ADP + Dihydroxyacetone phosphate | cytoplasm | - | PAS_chr3_0841 | -
FBA2_no_1_rvs: D-Fructose 1-phosphate D-glyceraldehyde-3-phosphate-lyase | Dihydroxyacetone phosphate + D-Glyceraldehyde → D-Fructose 1-phosphate | cytoplasm | - | PAS_chr1-1_0072 | -
FBA2_no_1_fwd: D-Fructose 1-phosphate D-glyceraldehyde-3-phosphate-lyase | D-Fructose 1-phosphate → Dihydroxyacetone phosphate + D-Glyceraldehyde | cytoplasm | - | PAS_chr1-1_0072 | -
FBA3_no_1_rvs: Sedoheptulose 1,7-bisphosphate D-glyceraldehyde-3-phosphate-lyase | Dihydroxyacetone phosphate + D-Erythrose 4-phosphate → Sedoheptulose 1,7-bisphosphate | cytoplasm | - | PAS_chr1-1_0072 | -
FBA3_no_1_fwd: Sedoheptulose 1,7-bisphosphate D-glyceraldehyde-3-phosphate-lyase | Sedoheptulose 1,7-bisphosphate → Dihydroxyacetone phosphate + D-Erythrose 4-phosphate | cytoplasm | - | PAS_chr1-1_0072 | -
ALKP_no_1_fwd: alkaline phosphatase | H2O + Dihydroxyacetone phosphate → Phosphate + Dihydroxyacetone | cytoplasm | - | PAS_chr2-2_0034 | -
FBA_no_1_rvs: fructose-bisphosphate aldolase | Dihydroxyacetone phosphate + Glyceraldehyde 3-phosphate → D-Fructose 1,6-bisphosphate | cytoplasm | - | PAS_chr1-1_0072 | -
FBA_no_1_fwd: fructose-bisphosphate aldolase | D-Fructose 1,6-bisphosphate → Dihydroxyacetone phosphate + Glyceraldehyde 3-phosphate | cytoplasm | - | PAS_chr1-1_0072 | -
FBA_no_2_rvs: fructose-bisphosphate aldolase | Dihydroxyacetone phosphate + Glyceraldehyde 3-phosphate → D-Fructose 1,6-bisphosphate | cytoplasm | - | PAS_chr1-1_0319 | -
FBA_no_2_fwd: fructose-bisphosphate aldolase | D-Fructose 1,6-bisphosphate → Dihydroxyacetone phosphate + Glyceraldehyde 3-phosphate | cytoplasm | - | PAS_chr1-1_0319 | -
G3PD1ir_no_1_fwd: glycerol-3-phosphate dehydrogenase (NAD) | H+ + NADH + Dihydroxyacetone phosphate → NAD+ + Glycerol 3-phosphate | cytoplasm | - | PAS_chr2-2_0111 | -
AGPGS: 1-acyl-sn-glycero-3-phosphoglycerol O-acyltransferase | Glycerol 3-phosphate + 1-Acyl-sn-glycerol 3-phosphate → Phosphate + 1-Acyl-sn-glycero-3-phosphoglycerol | cytoplasm | - | - | - Closed in the default model.
G3PT_no_1_fwd: glycerol-3-phosphatase | H2O + Glycerol 3-phosphate → Phosphate + Glycerol | cytoplasm | - | PAS_chr2-1_0016 | -
GLYK_no_1_fwd: glycerol kinase | ATP + Glycerol → H+ + ADP + Glycerol 3-phosphate | cytoplasm | - | PAS_chr4_0783 | -
GAT1_PP_no_1_fwd: glycerol 3-phosphate acyltransferase (glycerol 3-phosphate), yeast-specific | Glycerol 3-phosphate + Average acyl-CoA → CoA + 1-Acyl-sn-glycerol 3-phosphate | cytoplasm | - | PAS_chr1-3_0081 | -
AGL_PP_no_1_fwd: triacylglycerol acylhydrolase | H2O + 1-Acyl-sn-glycerol 3-phosphate → H+ + Glycerol 3-phosphate + Average fatty acid | cytoplasm | - | PAS_chr2-1_0279 | -
GAT1_PP_no_2_fwd: glycerol 3-phosphate acyltransferase (glycerol 3-phosphate), yeast-specific | Glycerol 3-phosphate + Average acyl-CoA → CoA + 1-Acyl-sn-glycerol 3-phosphate | cytoplasm | - | PAS_chr3_0073 | -
AGL_PP_no_2_fwd: triacylglycerol acylhydrolase | H2O + 1-Acyl-sn-glycerol 3-phosphate → H+ + Glycerol 3-phosphate + Average fatty acid | cytoplasm | - | PAS_chr2-1_0794 | -
AGAT_PP_no_1_fwd: 1-Acyl-glycerol-3-phosphate acyltransferase, yeast-specific | Average acyl-CoA + 1-Acyl-sn-glycerol 3-phosphate → CoA + Phosphatidate, yeast-specific | cytoplasm | - | PAS_chr1-3_0156 | -
PAK_PP: phosphatidate kinase, yeast-specific | ATP + Phosphatidate, yeast-specific → ADP + diacylglycerol pyrophosphate, yeast-specific | cytoplasm | - | - | -
LPP_PP_no_1_fwd: lipid phosphate phosphatase, yeast-specific | H2O + diacylglycerol pyrophosphate, yeast-specific → H+ + Phosphate + Phosphatidate, yeast-specific | cytoplasm | - | PAS_chr1-1_0498 | -
PHOSPHOLIPIDS: Phospholipid composition (mmol/mmol) | 0.5066 Phosphatidylcholine, yeast-specific + 0.0246 Phosphatidate, yeast-specific + 0.0645 phosphatidylserine, yeast-specific + 0.0617 phosphatidyl-1D-myo-inositol, yeast-specific + 0.3287 phosphatidylethanolamine, yeast-specific + 0.0138 Cardiolipin, yeast-specific → PHOSPHOLIPID | cytoplasm | - | - | -
PAL_PP_no_1_fwd: triacylglycerol acylhydrolase | H2O + Phosphatidate, yeast-specific → H+ + 1-Acyl-sn-glycerol 3-phosphate + Average fatty acid | cytoplasm | - | PAS_chr2-1_0279 | -
AGAT_PP_no_2_fwd: 1-Acyl-glycerol-3-phosphate acyltransferase, yeast-specific | Average acyl-CoA + 1-Acyl-sn-glycerol 3-phosphate → CoA + Phosphatidate, yeast-specific | cytoplasm | - | PAS_chr3_0271 | -
PAL_PP_no_2_fwd: triacylglycerol acylhydrolase | H2O + Phosphatidate, yeast-specific → H+ + 1-Acyl-sn-glycerol 3-phosphate + Average fatty acid | cytoplasm | - | PAS_chr2-1_0794 | -
DAGPYP_PP_no_1_fwd: diacylglycerol pyrophosphate phosphatase, yeast-specific | H2O + Phosphatidate, yeast-specific → Phosphate + 1,2-Diacylglycerol, yeast-specific | cytoplasm | - | PAS_chr1-1_0498 | -
DAGL_PP_no_2_fwd: Diacylglycerol acyl-hydrolase | H2O + 1,2-Diacylglycerol, yeast-specific → H+ + Average fatty acid + Monoacylglycerol | cytoplasm | - | PAS_chr2-1_0794 | -
MAGL_PP_no_2_fwd: Monoacylglycerol hydrolase | H2O + Monoacylglycerol → H+ + Glycerol + Average fatty acid | cytoplasm | - | PAS_chr2-1_0794 | -
PCDAGAT_no_1_fwd: phosphatidylcholine-diacylglycerol acyltransferase | Phosphatidylcholine, yeast-specific + 1,2-Diacylglycerol, yeast-specific → 1-Acyl-sn-glycerol-3-phosphocholine, yeast-specific + triglyceride, yeast-specific | cytoplasm | - | PAS_chr2-1_0878 | -
LPASE_no_1_fwd: lysophospholipase | H2O + 1-Acyl-sn-glycerol-3-phosphocholine, yeast-specific → H+ + sn-glycero-3-Phosphocholine + Average fatty acid | cytoplasm | - | PAS_chr1-1_0009 | -
GPDDA1_no_1_fwd: Glycerophosphodiester phosphodiesterase (Glycerophosphocholine) | H2O + sn-glycero-3-Phosphocholine → H+ + Glycerol 3-phosphate + Choline | cytoplasm | - | PAS_chr2-2_0314 | -
CHOLK_no_1_fwd: Choline kinase | ATP + Choline → H+ + ADP + Choline phosphate | cytoplasm | - | PAS_chr1-4_0390 | -
CHLPCTD_no_1_fwd: choline phosphate cytididyltransferase | H+ + CTP + Choline phosphate → Diphosphate + CDP-choline | cytoplasm | - | PAS_chr2-2_0401 | -
DAGCPT_PP_no_1_fwd: diacylglycerol cholinephosphotransferase, yeast-specific | 1,2-Diacylglycerol, yeast-specific + CDP-choline → H+ + CMP + Phosphatidylcholine, yeast-specific | cytoplasm | - | PAS_chr2-2_0357 | -
pla2_2_no_1_fwd: phospholipase A2 | H2O + Phosphatidylcholine, yeast-specific → H+ + Average fatty acid + 1-Acyl-sn-glycerol-3-phosphocholine, yeast-specific | cytoplasm | - | PAS_chr4_0153 | -
LPASE_no_2_fwd: lysophospholipase | H2O + 1-Acyl-sn-glycerol-3-phosphocholine, yeast-specific → H+ + sn-glycero-3-Phosphocholine + Average fatty acid | cytoplasm | - | PAS_chr4_0153 | -
GPDDA1_no_2_fwd: Glycerophosphodiester phosphodiesterase (Glycerophosphocholine) | H2O + sn-glycero-3-Phosphocholine → H+ + Glycerol 3-phosphate + Choline | cytoplasm | - | PAS_chr3_0305 | -
LPCAT_PP_no_1_fwd: Lyso-phosphatidylcholine acyltransferase acyltransferase, yeast-specific | Average acyl-CoA + 1-Acyl-sn-glycerol-3-phosphocholine, yeast-specific → CoA + Phosphatidylcholine, yeast-specific | cytoplasm | - | PAS_chr3_0271 | -
pla2_2_no_2_fwd: phospholipase A2 | H2O + Phosphatidylcholine, yeast-specific → H+ + Average fatty acid + 1-Acyl-sn-glycerol-3-phosphocholine, yeast-specific | cytoplasm | - | PAS_chr2-1_0466 | -
PCH_no_1_fwd: pyruvate carboxylase | H2O + Phosphatidylcholine, yeast-specific → H+ + Choline phosphate + 1,2-Diacylglycerol, yeast-specific | cytoplasm | - | PAS_chr4_0700 | -
DAHSS_no_1_fwd: S-adenosyl-L-methionine:1,2-diacyl-sn-glycerol 3-amino-3-carboxypropyltransferase | S-Adenosyl-L-methionine + 1,2-Diacylglycerol, yeast-specific → H+ + 5-Methylthioadenosine + Diacylglycerylhomoserine | cytoplasm | - | PAS_chr2-2_0286 | -
MTAP_no_1_fwd: 5'-methylthioadenosine phosphorylase | Phosphate + 5-Methylthioadenosine → Adenine + 5-Methylthio-5-deoxy-D-ribose 1-phosphate | cytoplasm | - | AT250_GQ_6803809 | -
MTRI_no_1_fwd: 5-methylthioribose-1-phosphate isomerase | 5-Methylthio-5-deoxy-D-ribose 1-phosphate → 5-Methylthio-5-deoxy-D-ribulose 1-phosphate | cytoplasm | - | PAS_chr1-4_0545 | -
MDRPD_no_1_fwd: 5-Methylthio-5-deoxy-D-ribulose 1-phosphate dehydratase | 5-Methylthio-5-deoxy-D-ribulose 1-phosphate → H2O + 2,3-diketo-5-methylthio-1-phosphopentane | cytoplasm | - | PAS_chr4_0280 | -
DKMPPDa_no_1_fwd: 5-(methylthio)-2,3-dioxopentyl-phosphate phosphohydrolase (isomerizing) | H2O + 2,3-diketo-5-methylthio-1-phosphopentane → H+ + Phosphate + 1,2-Dihydroxy-5-(methylthio)pent-1-en-3-one | cytoplasm | - | PAS_chr2-2_0446 | -
DKMPPDb_no_1_fwd: 1,2-dihydroxy-5-(methylthio)pent-1-en-3-one:oxygen oxidoreductase | Oxygen + 1,2-Dihydroxy-5-(methylthio)pent-1-en-3-one → H+ + Formate + 2-keto-4-methylthiobutyrate | cytoplasm | - | PAS_chr2-1_0422 | -
UNK3_no_1_fwd: 2-keto-4-methylthiobutyrate transamination | L-Glutamate + 2-keto-4-methylthiobutyrate → 2-Oxoglutarate + L-Methionine | cytoplasm | - | PAS_chr1-4_0608 | -
BBHOX_no_2_fwd: 4-Trimethylammoniobutanoate,2-oxoglutarate:oxygen oxidoreductase (3-hydroxylating) | 2-Oxoglutarate + Oxygen + 4-Trimethylammoniobutanoate → CO2 + Succinate + Carnitine | cytoplasm | - | PAS_chr1-4_0675 | -
CSNATr_no_2_fwd: carnitine O-acetyltransferase | Acetyl-CoA + Carnitine → CoA + O-Acetylcarnitine | cytoplasm | - | PAS_chr3_0761 | -
CSNATr_no_2_rvs: carnitine O-acetyltransferase | CoA + O-Acetylcarnitine → Acetyl-CoA + Carnitine | cytoplasm | - | PAS_chr3_0761 | -
HSERTA_no_1_fwd: homoserine O-trans-acetylase | Acetyl-CoA + L-Homoserine → CoA + O-Acetyl-L-homoserine | cytoplasm | - | PAS_chr4_0865 | -
AHSERL_no_1_fwd: O-acetylhomoserine (thiol)-lyase | O-Acetyl-L-homoserine + Methanethiol → H+ + L-Methionine + Acetate | cytoplasm | - | PAS_chr4_0330 | -
METAT_no_1_fwd: methionine adenosyltransferase | H2O + ATP + L-Methionine → Diphosphate + Phosphate + S-Adenosyl-L-methionine | cytoplasm | - | PAS_chr3_0876 | -
CER9MET16_no_1_fwd: Ceramide C9 methylase (C16OH:2) | S-Adenosyl-L-methionine + Ceramide-2' (Sphinganine:n-C16:2OH) → H+ + S-Adenosyl-L-homocysteine + Ceramide-2' (Sphinganine:n-C16OH:2:9-CH3) | cytoplasm | - | PAS_chr4_0465 | -
TRNAGUAMETc_no_1_rvs: S-Adenosyl-L-methionine:tRNA guanine N2-methyltransferase | S-Adenosyl-L-homocysteine + tRNA containing N2-methylguanine → S-Adenosyl-L-methionine + tRNA guanine | cytoplasm | - | PAS_chr2-1_0090 | -
CER9MET18_no_1_fwd: Ceramide C9 methylase (C18OH:2) | S-Adenosyl-L-methionine + Ceramide-2' (Sphinganine:n-C18:2OH) → H+ + S-Adenosyl-L-homocysteine + Ceramide-2' (Sphinganine:n-C18OH:2:9-CH3) | cytoplasm | - | PAS_chr4_0465 | -
AHCi_no_1_fwd: adenosylhomocysteinase | H2O + S-Adenosyl-L-homocysteine → Adenosine + L-Homocysteine | cytoplasm | - | PAS_chr3_0890 | -
ADNK1_no_1_fwd: adenosine kinase | ATP + Adenosine → H+ + ADP + AMP | cytoplasm | - | PAS_chr2-2_0162 | -
PUNP1_no_1_fwd: purine-nucleoside phosphorylase (Adenosine) | Phosphate + Adenosine → Adenine + alpha-D-Ribose 1-phosphate | cytoplasm | - | PAS_chr1-1_0132 | -
ADPT_no_1_fwd: adenine phosphoribosyltransferase | Adenine + 5-Phospho-alpha-D-ribose 1-diphosphate → Diphosphate + AMP | cytoplasm | - | PAS_chr3_1138 | -
PUNP1_no_1_rvs: purine-nucleoside phosphorylase (Adenosine) | Adenine + alpha-D-Ribose 1-phosphate → Phosphate + Adenosine | cytoplasm | - | PAS_chr1-1_0132 | -
PUNP2_no_1_rvs: purine-nucleoside phosphorylase (Deoxyadenosine) | Adenine + 2-Deoxy-D-ribose 1-phosphate → Phosphate + Deoxyadenosine | cytoplasm | - | PAS_chr1-1_0132 | -
PUNP2_no_1_fwd: purine-nucleoside phosphorylase (Deoxyadenosine) | Phosphate + Deoxyadenosine → Adenine + 2-Deoxy-D-ribose 1-phosphate | cytoplasm | - | PAS_chr1-1_0132 | -
TMDPP_no_1_rvs: thymidine phosphorylase | 2-Deoxy-D-ribose 1-phosphate + Thymine → Phosphate + Thymidine | cytoplasm | - | PAS_chr1-1_0132 | -
TMDPP_no_1_fwd: thymidine phosphorylase | Phosphate + Thymidine → 2-Deoxy-D-ribose 1-phosphate + Thymine | cytoplasm | - | PAS_chr1-1_0132 | -
DURIPP_no_1_rvs: deoxyuridine phosphorylase | Uracil + 2-Deoxy-D-ribose 1-phosphate → Phosphate + Deoxyuridine | cytoplasm | - | PAS_chr1-1_0132 | -
DURIPP_no_1_fwd: deoxyuridine phosphorylase | Phosphate + Deoxyuridine → Uracil + 2-Deoxy-D-ribose 1-phosphate | cytoplasm | - | PAS_chr1-1_0132 | -
PUNP4_no_1_rvs: purine-nucleoside phosphorylase (Deoxyguanosine) | Guanine + 2-Deoxy-D-ribose 1-phosphate → Phosphate + Deoxyguanosine | cytoplasm | - | PAS_chr1-1_0132 | -
PUNP4_no_1_fwd: purine-nucleoside phosphorylase (Deoxyguanosine) | Phosphate + Deoxyguanosine → Guanine + 2-Deoxy-D-ribose 1-phosphate | cytoplasm | - | PAS_chr1-1_0132 | -
PUNP6_no_1_rvs: purine-nucleoside phosphorylase (Deoxyinosine) | Hypoxanthine + 2-Deoxy-D-ribose 1-phosphate → Phosphate + Deoxyinosine | cytoplasm | - | PAS_chr1-1_0132 | -
PUNP6_no_1_fwd: purine-nucleoside phosphorylase (Deoxyinosine) | Phosphate + Deoxyinosine → Hypoxanthine + 2-Deoxy-D-ribose 1-phosphate | cytoplasm | - | PAS_chr1-1_0132 | -
HXAND_no_1_fwd: hypoxanthine dehydrogenase | H2O + NAD+ + Hypoxanthine → H+ + NADH + Xanthine | cytoplasm | - | PAS_chr2-2_0112 | -
PUNP7_no_1_rvs: purine-nucleoside phosphorylase (Xanthosine) | alpha-D-Ribose 1-phosphate + Xanthine → Phosphate + Xanthosine | cytoplasm | - | PAS_chr1-1_0132 | -
PUNP7_no_1_fwd: purine-nucleoside phosphorylase (Xanthosine) | Phosphate + Xanthosine → alpha-D-Ribose 1-phosphate + Xanthine | cytoplasm | - | PAS_chr1-1_0132 | -
NP1_no_1_rvs: nucleotide phosphatase | H+ + alpha-D-Ribose 1-phosphate + Nicotinate → Phosphate + Nicotinate D-ribonucleoside | cytoplasm | - | PAS_chr1-1_0132 | -
NICRNS_no_1_fwd: NICRNS | ATP + Nicotinate D-ribonucleoside → H+ + ADP + Nicotinate D-ribonucleotide | cytoplasm | - | PAS_chr4_0912 | -
NNAT_no_1_fwd: nicotinate-nucleotide adenylyltransferase | H+ + ATP + Nicotinate D-ribonucleotide → Diphosphate + Deamino-NAD+ | cytoplasm | - | PAS_chr1-4_0181 | -
NADS1_no_1_fwd: NAD synthase (nh3) | Ammonium + ATP + Deamino-NAD+ → Diphosphate + H+ + NAD+ + AMP | cytoplasm | - | PAS_chr4_0233 | -
NP1_no_1_fwd: nucleotide phosphatase | Phosphate + Nicotinate D-ribonucleoside → H+ + alpha-D-Ribose 1-phosphate + Nicotinate | cytoplasm | - | PAS_chr1-1_0132 | -
NAPRT_no_1_fwd: NAPRTase | H+ + 5-Phospho-alpha-D-ribose 1-diphosphate + Nicotinate → Diphosphate + Nicotinate D-ribonucleotide | cytoplasm | - | PAS_chr2-1_0221 | -
NNAMr_no_1_rvs: nicotinamidase, reversible | Ammonium + Nicotinate → H2O + Nicotinamide | cytoplasm | - | PAS_chr3_0361 | -
NNMT_no_1_fwd: Nicotinamide N-methyltransferase | Nicotinamide + S-Adenosyl-L-methionine → S-Adenosyl-L-homocysteine + 1-Methylnicotinamide | cytoplasm | - | PAS_chr3_1002 | -
NNAMr_no_1_fwd: nicotinamidase, reversible | H2O + Nicotinamide → Ammonium + Nicotinate | cytoplasm | - | PAS_chr3_0361 | -
PPM_no_1_fwd: phosphopentomutase | alpha-D-Ribose 1-phosphate → alpha-D-Ribose 5-phosphate | cytoplasm | - | PAS_chr1-4_0264 | -
YUMPS_no_1_fwd: yUMP synthetase | alpha-D-Ribose 5-phosphate + Uracil → H2O + Pseudouridine 5'-phosphate | cytoplasm | - | PAS_chr1-4_0212 | -
YUMPS_no_1_rvs: yUMP synthetase | H2O + Pseudouridine 5'-phosphate → alpha-D-Ribose 5-phosphate + Uracil | cytoplasm | - | PAS_chr1-4_0212 | -
YUMPS_no_2_fwd: yUMP synthetase | alpha-D-Ribose 5-phosphate + Uracil → H2O + Pseudouridine 5'-phosphate | cytoplasm | - | PAS_chr1-3_0271 | -
YUMPS_no_2_rvs: yUMP synthetase | H2O + Pseudouridine 5'-phosphate → alpha-D-Ribose 5-phosphate + Uracil | cytoplasm | - | PAS_chr1-3_0271 | -
YUMPS_no_3_fwd: yUMP synthetase | alpha-D-Ribose 5-phosphate + Uracil → H2O + Pseudouridine 5'-phosphate | cytoplasm | - | PAS_chr2-1_0067 | -
YUMPS_no_3_rvs: yUMP synthetase | H2O + Pseudouridine 5'-phosphate → alpha-D-Ribose 5-phosphate + Uracil | cytoplasm | - | PAS_chr2-1_0067 | -
THZPSN2_PP_no_1_fwd: thiazole phosphate synthesis (ribose 5-phosphate), yeast-specifc | H+ + alpha-D-Ribose 5-phosphate + Glycine + L-Cysteine + O-Acetyl-L-homoserine → 3 H2O + CO2 + Ammonium + Pyruvate + Acetate + 4-Aminobutanoate + 4-Methyl-5-(2-phosphoethyl)-thiazole | cytoplasm | - | PAS_chr3_0648 | -
PYRDC2_no_1_fwd: pyruvate decarboxylase (acetoin-forming) | H+ + Pyruvate + Acetaldehyde → CO2 + (R)-Acetoin | cytoplasm | - | PAS_chr3_0188 | -
BTDD_RR_no_1_rvs: (R,R)-butanediol dehydrogenase | H+ + NADH + (R)-Acetoin → NAD+ + BDOH | cytoplasm | - | PAS_chr1-1_0490 | -
BTDD_RR_no_1_fwd: (R,R)-butanediol dehydrogenase | NAD+ + BDOH → H+ + NADH + (R)-Acetoin | cytoplasm | - | PAS_chr1-1_0490 | -
VPAMT_no_1_fwd: Valine-pyruvate aminotransferase | Pyruvate + L-Valine → L-Alanine + 3-Methyl-2-oxobutanoate | cytoplasm | - | PAS_chr1-4_0579 | -
3MOBDC_no_1_fwd: 3-Methyl-2-oxobutanoate decarboxylase | H+ + 3-Methyl-2-oxobutanoate → CO2 + 2-methylpropanal | cytoplasm | - | PAS_chr3_0188 | -
ALCD23xi_no_1_fwd: aldehyde dehydrogenase (isobutyl alcohol, NAD) | H+ + NADH + 2-methylpropanal → NAD+ + Isobutyl alcohol | cytoplasm | - | PAS_chr2-1_0472 | -
ALCD23xi_no_2_fwd: aldehyde dehydrogenase (isobutyl alcohol, NAD) | H+ + NADH + 2-methylpropanal → NAD+ + Isobutyl alcohol | cytoplasm | - | PAS_chr3_1028 | -
ALCD23yi_no_1_fwd: aldehyde dehydrogenase (isobutyl alcohol, NADP) | H+ + NADPH + 2-methylpropanal → NADP + Isobutyl alcohol | cytoplasm | - | PAS_chr4_0576 | -
VPAMT_no_1_rvs: Valine-pyruvate aminotransferase | L-Alanine + 3-Methyl-2-oxobutanoate → Pyruvate + L-Valine | cytoplasm | - | PAS_chr1-4_0579 | -
PC_no_1_fwd: pyruvate carboxylase | ATP + Pyruvate + Bicarbonate → H+ + Phosphate + ADP + Oxaloacetate | cytoplasm | - | PAS_chr2-2_0024 | -
PPCK_no_1_fwd: phosphoenolpyruvate carboxykinase | ATP + Oxaloacetate → CO2 + ADP + Phosphoenolpyruvate | cytoplasm | - | PAS_FragB_0061 | -
DDPA_no_1_fwd: 3-deoxy-D-arabino-heptulosonate 7-phosphate synthetase | H2O + Phosphoenolpyruvate + D-Erythrose 4-phosphate → Phosphate + 2-Dehydro-3-deoxy-D-arabino-heptonate 7-phosphate | cytoplasm | - | PAS_chr1-4_0218 | -
DHQS_no_1_fwd: 3-dehydroquinate synthase | 2-Dehydro-3-deoxy-D-arabino-heptonate 7-phosphate → Phosphate + 3-Dehydroquinate | cytoplasm | - | PAS_chr3_0506 | -
DHQTi_no_1_fwd: 3-dehydroquinate dehydratase, irreversible | 3-Dehydroquinate → H2O + 3-Dehydroshikimate | cytoplasm | - | PAS_chr3_0506 | -
SHK3D_no_1_fwd: shikimate dehydrogenase | H+ + NADPH + 3-Dehydroshikimate → NADP + Shikimate | cytoplasm | - | PAS_chr3_0506 | -
SHKK_no_1_fwd: shikimate kinase | ATP + Shikimate → H+ + ADP + Shikimate 5-phosphate | cytoplasm | - | PAS_chr3_0506 | -
PSCVTi_no_1_fwd: 3-phosphoshikimate 1-carboxyvinyltransferase, irreversible | Phosphoenolpyruvate + Shikimate 5-phosphate → Phosphate + 5-O-(1-Carboxyvinyl)-3-phosphoshikimate | cytoplasm | - | PAS_chr3_0506 | -
CHORS_no_1_fwd: chorismate synthase | 5-O-(1-Carboxyvinyl)-3-phosphoshikimate → Phosphate + chorismate | cytoplasm | - | PAS_chr2-1_0637 | -
ADCS_no_1_fwd: 4-amino-4-deoxychorismate synthase | L-Glutamine + chorismate → L-Glutamate + 4-amino-4-deoxychorismate | cytoplasm | - | PAS_chr2-2_0075 | -
ADCL_no_1_fwd: 4-aminobenzoate synthase | 4-amino-4-deoxychorismate → H+ + Pyruvate + 4-Aminobenzoate | cytoplasm | - | PAS_chr4_0940 | -
DHPS_no_1_fwd: dihydropteroate synthase | 2-Amino-4-hydroxy-6-hydroxymethyl-7,8-dihydropteridine + 4-Aminobenzoate → H2O + Dihydropteroate | cytoplasm | - | PAS_chr2-2_0302 | -
FOLD3_no_1_fwd: dihydropteroate synthase | 4-Aminobenzoate + 2-Amino-4-hydroxy-6-hydroxymethyl-7,8-dihydropteridine diphosphate → Diphosphate + Dihydropteroate | cytoplasm | - | PAS_chr2-2_0302 | -
PYRDC_no_1_fwd: pyruvate decarboxylase | H+ + Pyruvate → CO2 + Acetaldehyde | cytoplasm | - | PAS_chr3_0188 | -
ALDD2y_no_1_fwd: aldehyde dehydrogenase (acetaldehyde, NADP) | H2O + NADP + Acetaldehyde → 2 H+ + NADPH + Acetate | cytoplasm | - | PAS_chr2-1_0506 | -
ALDD2y_no_2_fwd: aldehyde dehydrogenase (acetaldehyde, NADP) | H2O + NADP + Acetaldehyde → 2 H+ + NADPH + Acetate | cytoplasm | - | PAS_chr3_0987 | -
ALDD2y_no_3_fwd: aldehyde dehydrogenase (acetaldehyde, NADP) | H2O + NADP + Acetaldehyde → 2 H+ + NADPH + Acetate | cytoplasm | - | PAS_chr4_0043 | -
ALDD2y_no_4_fwd: aldehyde dehydrogenase (acetaldehyde, NADP) | H2O + NADP + Acetaldehyde → 2 H+ + NADPH + Acetate | cytoplasm | - | PAS_chr4_0470 | -
ACALDCD_no_1_fwd: Acetaldehyde condensation | 2 Acetaldehyde → (R)-Acetoin | cytoplasm | - | PAS_chr3_0188 | -
ALDD2x_no_1_fwd: aldehyde dehydrogenase (acetaldehyde, NAD) | H2O + NAD+ + Acetaldehyde → 2 H+ + NADH + Acetate | cytoplasm | - | PAS_chr2-1_0453 | -
ALCD2x_no_1_rvs: alcohol dehydrogenase (ethanol) | H+ + NADH + Acetaldehyde → NAD+ + Ethanol | cytoplasm | - | PAS_chr3_0006 | -
ALCD2x_no_1_fwd: alcohol dehydrogenase (ethanol) | NAD+ + Ethanol → H+ + NADH + Acetaldehyde | cytoplasm | - | PAS_chr3_0006 | -
ALCD2x_no_2_rvs: alcohol dehydrogenase (ethanol) | H+ + NADH + Acetaldehyde → NAD+ + Ethanol | cytoplasm | - | PAS_chr1-1_0357 | -
ALCD2x_no_2_fwd: alcohol dehydrogenase (ethanol) | NAD+ + Ethanol → H+ + NADH + Acetaldehyde | cytoplasm | - | PAS_chr1-1_0357 | -
ALCD2x_no_3_rvs: alcohol dehydrogenase (ethanol) | H+ + NADH + Acetaldehyde → NAD+ + Ethanol | cytoplasm | - | PAS_chr4_0576 | -
ALCD2x_no_3_fwd: alcohol dehydrogenase (ethanol) | NAD+ + Ethanol → H+ + NADH + Acetaldehyde | cytoplasm | - | PAS_chr4_0576 | -
PYRDC_no_2_fwd: pyruvate decarboxylase | H+ + Pyruvate → CO2 + Acetaldehyde | cytoplasm | - | PAS_chr1-1_0394 | -
ILETA_no_1_rvs: isoleucine transaminase | L-Glutamate + (S)-3-Methyl-2-oxopentanoate → 2-Oxoglutarate + L-Isoleucine | cytoplasm | - | PAS_chr4_0248 | -
GLUSy_no_1_fwd: glutamate synthase (NADPH) | H+ + 2-Oxoglutarate + L-Glutamine + NADPH → 2 L-Glutamate + NADP | cytoplasm | - | PAS_chr3_1024 | -
LEUTA_no_1_rvs: leucine transaminase | L-Glutamate + 4-Methyl-2-oxopentanoate → 2-Oxoglutarate + L-Leucine | cytoplasm | - | PAS_chr4_0248 | -
KYNAKGAT_no_1_fwd: L-Kynurenine:2-oxoglutarate aminotransferase | 2-Oxoglutarate + L-Kynurenine → L-Glutamate + 4-(2-Aminophenyl)-2,4-dioxobutanoate | cytoplasm | - | PAS_chr3_1132 | -
PHETA1_no_1_rvs: phenylalanine transaminase | L-Glutamate + Phenylpyruvate → 2-Oxoglutarate + L-Phenylalanine | cytoplasm | - | PAS_chr1-4_0608 | -
NARGNHOX_no_1_fwd: flavanone,2-oxoglutarate:oxygen oxidoreductase (3-hydroxylating) | 2-Oxoglutarate + Oxygen + 4',5,7-trihydroxyflavan-4-one → CO2 + Succinate + Dihydrokaempferol | cytoplasm | - | PAS_chr3_0366 | -
ARDENDR_no_1_fwd: cis-3,4-leucopelargonidin:NADP+ 4-oxidoreductase | H+ + NADPH + Dihydrokaempferol → NADP + cis-3,4-Leucopelargonidin | cytoplasm | - | PAS_chr3_0014 | -
ARDENDR_no_2_fwd: cis-3,4-leucopelargonidin:NADP+ 4-oxidoreductase | H+ + NADPH + Dihydrokaempferol → NADP + cis-3,4-Leucopelargonidin | cytoplasm | - | PAS_chr3_0446 | -
ARDENDR_no_3_fwd: cis-3,4-leucopelargonidin:NADP+ 4-oxidoreductase | H+ + NADPH + Dihydrokaempferol → NADP + cis-3,4-Leucopelargonidin | cytoplasm | - | PAS_chr3_0447 | -
ARDENDR_no_4_fwd: cis-3,4-leucopelargonidin:NADP+ 4-oxidoreductase | H+ + NADPH + Dihydrokaempferol → NADP + cis-3,4-Leucopelargonidin | cytoplasm | - | PAS_chr3_0448 | -
ARDENDR_no_5_fwd: cis-3,4-leucopelargonidin:NADP+ 4-oxidoreductase | H+ + NADPH + Dihydrokaempferol → NADP + cis-3,4-Leucopelargonidin | cytoplasm | - | PAS_chr3_0449 | -
ARDENDR_no_6_fwd: cis-3,4-leucopelargonidin:NADP+ 4-oxidoreductase | H+ + NADPH + Dihydrokaempferol → NADP + cis-3,4-Leucopelargonidin | cytoplasm | - | PAS_chr4_0336 | -
AATA_no_1_rvs: 2-aminoadipate transaminase | 2-Oxoglutarate + L-2-Aminoadipate → L-Glutamate + 2-Oxoadipate | cytoplasm | - | PAS_chr1-4_0608 | -
2OXOADOX_no_1_fwd: 2-oxoadipate dehydrogenase complex | NAD+ + CoA + 2-Oxoadipate → CO2 + NADH + Glutaryl-CoA | cytoplasm | - | PAS_chr2-1_0089 | -
2OXOADOX_no_2_fwd: 2-oxoadipate dehydrogenase complex | NAD+ + CoA + 2-Oxoadipate → CO2 + NADH + Glutaryl-CoA | cytoplasm | - | PAS_chr1-3_0094 | -
PHETA1_no_2_rvs: phenylalanine transaminase | L-Glutamate + Phenylpyruvate → 2-Oxoglutarate + L-Phenylalanine | cytoplasm | - | PAS_chr4_0147 | -
ALATA_L_no_1_fwd: L-alanine transaminase | 2-Oxoglutarate + L-Alanine → L-Glutamate + Pyruvate | cytoplasm | - | PAS_chr3_0482 | -
PSERT_no_1_fwd: phosphoserine transaminase | L-Glutamate + 3-Phosphohydroxypyruvate → 2-Oxoglutarate + O-Phospho-L-serine | cytoplasm | - | PAS_chr3_0566 | -
ASPTA_no_1_fwd: aspartate transaminase | 2-Oxoglutarate + L-Aspartate → L-Glutamate + Oxaloacetate | cytoplasm | - | PAS_chr4_0974 | -
THFGLUS_no_1_fwd: Tetrahydrofolate:L-glutamate gamma-ligase (ADP-forming) | L-Glutamate + ATP + Tetrahydrofolate → H+ + Phosphate + ADP + Tetrahydrofolyl-[Glu](2) | cytoplasm | - | PAS_chr1-4_0009 | -
THFGLUS_no_1_rvs: Tetrahydrofolate:L-glutamate gamma-ligase (ADP-forming) | H+ + Phosphate + ADP + Tetrahydrofolyl-[Glu](2) → L-Glutamate + ATP + Tetrahydrofolate | cytoplasm | - | PAS_chr1-4_0009 | -
THFGLUS_no_2_fwd: Tetrahydrofolate:L-glutamate gamma-ligase (ADP-forming) | L-Glutamate + ATP + Tetrahydrofolate → H+ + Phosphate + ADP + Tetrahydrofolyl-[Glu](2) | cytoplasm | - | PAS_chr4_0196 | -
THFGLUS_no_2_rvs: Tetrahydrofolate:L-glutamate gamma-ligase (ADP-forming) | H+ + Phosphate + ADP + Tetrahydrofolyl-[Glu](2) → L-Glutamate + ATP + Tetrahydrofolate | cytoplasm | - | PAS_chr4_0196 | -
TYRTAi_no_2_fwd: tyrosine transaminase, irreversible | L-Glutamate + 3-(4-Hydroxyphenyl)pyruvate → 2-Oxoglutarate + L-Tyrosine | cytoplasm | - | PAS_chr4_0147 | -
EHGLAT_no_1_fwd: L-erythro-4-Hydroxyglutamate:2-oxoglutarate aminotransferase | 2-Oxoglutarate + L-erythro-4-Hydroxyglutamate → L-Glutamate + 4-Hydroxy-2-oxoglutarate | cytoplasm | - | PAS_chr4_0645 | -